One subsystem of 2702.519 (emmamglass/bacterialvaginosis_interactions), a genome-scale metabolic model of Gardnerella vaginalis: 3 reactions and 5 genes.
The model file names no subsystems; reactions are grouped by the subsystem or pathway that their identifiers have in BiGG, VMH, KEGG or MetaCyc, so a group may be only a fragment of its pathway.
The model names genes by KEGG entries, such as gvh:HMPREF9231_0868. These are probably homologs, not this organism's own genes.

1. 1,2-Ethanediol:Nad+ Oxidoreductase, EC 1.1.1.77
   1,2-Ethanediol + NAD ⇌ NADH + H+ + Glycolaldehyde  (cytosol)
   Genes: gvh:HMPREF9231_0868

2. Phosphoglycolate Phosphatase, Glyoxysomal, EC 3.1.3.18
   2-Phosphoglycolate + H2O → Glycolate + Phosphate  (cytosol)
   Genes: cgy:CGLY_10085 or acac:EYQ97_09225 or gvh:HMPREF9231_0751

3. Formyltetrahydrofolate Hydrolase, EC 3.5.1.10
   H2O + 10-Formyltetrahydrofolate ⇌ Formate + H+ + Tetrahydrofolate  (cytosol)
   Genes: hae:halTADL_3051

Subsystem: Glyoxylate and dicarboxylate metabolism